pathway_annotated_M_model (cdalldorf/coralme): Pentose phosphate pathway
Organism: an organism or community that the file does not name
10 reactions and 11 genes.
The model file names no subsystems; reactions are grouped by the subsystem or pathway that their identifiers have in BiGG, VMH, KEGG or MetaCyc, so a group may be only a fragment of its pathway.

1. Glucose 6 phosphate isomerase (G6PI), EC 5.1.3.15, 5.3.1.9
   D-Glucose 6-phosphate ⇌ Beta D glucose 6 phosphate  (cytosol)
   Genes: G_PA14_62620 [NCTC13359_05997]

2. Beta-D-Glucose-6-phosphate NADP+ 1-oxoreductase (G6PBDH), EC 1.1.1.363, 1.1.1.49
   Beta D glucose 6 phosphate + NADP+ → 6-phospho-D-glucono-1,5-lactone + H+ + NADPH  (cytosol)
   Genes: G_PA14_23070 [NCTC13359_02301] or G_PA14_71800 [NCTC13359_00234]

3. 6-phosphogluconolactonase (PGL), EC 3.1.1.31
   6-phospho-D-glucono-1,5-lactone + H2O → 6-Phospho-D-gluconate + H+  (cytosol)
   Genes: G_PA14_23080 [NCTC13359_02302]

4. 6-phosphogluconate dehydratase (EDD), EC 4.2.1.12
   6-Phospho-D-gluconate → 2-Dehydro-3-deoxy-D-gluconate 6-phosphate + H2O  (cytosol)
   Genes: G_PA14_22910 [NCTC13359_02290]

5. 2-dehydro-3-deoxy-phosphogluconate aldolase (EDA), EC 4.1.2.14, 4.1.2.55, 4.1.3.42
   2-Dehydro-3-deoxy-D-gluconate 6-phosphate → Glyceraldehyde 3-phosphate + Pyruvate  (cytosol)
   Genes: G_PA14_23090 [NCTC13359_02303] or G_PA14_23620 [NCTC13359_02353]

6. Transaldolase (TALA), EC 2.2.1.2
   Glyceraldehyde 3-phosphate + Sedoheptulose 7-phosphate ⇌ D-Erythrose 4-phosphate + D-Fructose 6-phosphate  (cytosol)
   Genes: G_PA14_27960 [NCTC13359_02771]

7. Transketolase (TKT2), EC 2.2.1.1
   D-Erythrose 4-phosphate + D-Xylulose 5-phosphate ⇌ D-Fructose 6-phosphate + Glyceraldehyde 3-phosphate  (cytosol)
   Genes: G_PA14_07130 [NCTC13359_00937]

8. Transketolase (TKT1), EC 2.2.1.1
   Alpha-D-Ribose 5-phosphate + D-Xylulose 5-phosphate ⇌ Glyceraldehyde 3-phosphate + Sedoheptulose 7-phosphate  (cytosol)
   Genes: G_PA14_07130 [NCTC13359_00937]

9. Ribose-5-phosphate isomerase (RPI), EC 5.3.1.6
   Alpha-D-Ribose 5-phosphate ⇌ D-Ribulose 5-phosphate  (cytosol)
   Genes: G_PA14_04310 [NCTC13359_00703]

10. Ribulose 5-phosphate 3-epimerase (RPE), EC 5.1.3.1
   D-Ribulose 5-phosphate ⇌ D-Xylulose 5-phosphate  (cytosol)
   Genes: G_PA14_07910 [NCTC13359_01002]

Genes: G_PA14_23090, G_PA14_23620, G_PA14_22910, G_PA14_23070, G_PA14_71800, G_PA14_62620, G_PA14_23080, G_PA14_07910, G_PA14_04310, G_PA14_27960, G_PA14_07130